Lipoic acid metabolism in Staphylococcus aureus (strain Mu3 / ATCC 700698)
Subsystem of Path2Models BMID000000141219, a genome-scale metabolic model of Staphylococcus aureus (strain Mu3 / ATCC 700698). It holds 4 reactions and 4 genes.
The model assigns no subsystems; reactions are grouped by the KEGG pathway of their KEGG reaction, so a group may be only a fragment of its pathway. Arrows are two-way because the pipeline did not curate directions.

1. octanoyl-[acp]:sulfur sulfurtransferase, EC 2.8.1.8
   2 5'-deoxyadenosine + 2 L-methionine zwitterion + Lipoyl-[acp] ⇌ 2 S-adenosyl-L-methionine + 2 a sulfur acceptor + octanoyl-[acyl-carrier protein]  (intracellular)
   Genes: SAHV_0919

2. protein N6-(octanoyl)lysine:sulfur sulfurtransferase, EC 2.8.1.8
   2 5'-deoxyadenosine + 2 L-methionine zwitterion + a [lipoyl-carrier protein] N6-lipoyl-L-lysine ⇌ 2 S-adenosyl-L-methionine + Protein N6-(octanoyl)lysine + 2 a sulfur acceptor  (intracellular)
   Genes: SAHV_0919

3. R07771, EC 2.7.7.63
   AMP + a [lipoyl-carrier protein] N6-lipoyl-L-lysine ⇌ lipoyl-AMP(1-) + apoprotein  (intracellular)
   Genes: SAHV_0324 or SAHV_1021 or SAHV_1520

4. ATP:lipoate adenylyltransferase, EC 2.7.7.63
   H(+) + lipoate + ATP ⇌ diphosphate(3-) + lipoyl-AMP(1-)  (intracellular)
   Genes: SAHV_0324 or SAHV_1021 or SAHV_1520